One subsystem of Pseudomonas_putida_KT2440_SEED_model (Fxe/biomodels), a genome-scale metabolic model of Pseudomonas putida KT2440: 13 reactions and 41 genes.
The model file names no subsystems; reactions are grouped by the subsystem or pathway that their identifiers have in BiGG, VMH, KEGG or MetaCyc, so a group may be only a fragment of its pathway.

1. Octanoyl-CoA:oxygen 2-oxidoreductase, EC 1.3.3.6, 1.3.99.-, 1.3.99.13
   FAD + H+ + Octanoyl-CoA ⇌ FADH2 + (2E)-Octenoyl-CoA  (cytosol_0)
   Genes: PP_2605 or PP_2607 or PP_2600

2. (S)-3-Hydroxybutanoyl-CoA:NAD+ oxidoreductase, EC 1.1.1.211, 1.1.1.35
   NAD + (S)-3-Hydroxybutyryl-CoA ⇌ NADH + H+ + Acetoacetyl-CoA  (cytosol_0)
   Genes: ((PP_2047 or PP_0302 or PP_2136) and unknown gene) or (PP_2136 or PP_0302 or PP_2047)

3. Acetyl-CoA:acetyl-CoA C-acetyltransferase, EC 2.3.1.9
   2 Acetyl-CoA ⇌ CoA + Acetoacetyl-CoA  (cytosol_0)
   Genes: (PP_2137 or PP_3754 or PP_2051 or NP_744201.1 or PP_0582 or PP_3355 or PP_2215) or (PP_2215 or PP_3754 or PP_4636 or PP_0582 or NP_744364.1 or PP_2137 or NP_746745.1 or PP_2051)

4. Lauroyl-CoA:(acceptor) 2,3-oxidoreductase, EC 1.3.3.6, 1.3.99.-, 1.3.99.13
   FAD + H+ + Lauroyl-CoA ⇌ FADH2 + (2E)-Dodecenoyl-CoA  (cytosol_0)
   Genes: PP_2605 or PP_2607 or PP_2600

5. Decanoyl-CoA:(acceptor) 2,3-oxidoreductase, EC 1.3.3.6, 1.3.99.-, 1.3.99.13
   FAD + H+ + Decanoyl-CoA ⇌ FADH2 + (2E)-Decenoyl-CoA  (cytosol_0)
   Genes: PP_2607 or PP_2605 or PP_2600

6. Glutaryl-CoA:(acceptor) 2,3-oxidoreductase (decarboxylating), EC 1.3.99.7
   FAD + H+ + Glutaryl-CoA ⇌ CO2 + Crotonyl-CoA + FADH2  (cytosol_0)
   Genes: NP_742327.1 or PP_0158

7. Butanoyl-CoA:oxygen 2-oxidoreductase, EC 1.3.3.6, 1.3.8.1, 1.3.99.-
   Crotonyl-CoA + FADH2 → FAD + H+ + Butyryl-CoA  (cytosol_0)
   Genes: (NP_746190.2 or PP_4064) or (PP_2605 or PP_2607 or PP_2600)

8. (S)-3-Hydroxybutanoyl-CoA hydro-lyase, EC 4.2.1.-, 4.2.1.17, 4.2.1.55
   (S)-3-Hydroxybutyryl-CoA ⇌ H2O + Crotonyl-CoA  (cytosol_0)
   Genes: PP_2047 or PP_3726 or PP_3732 or PP_2136 or NP_744366.1 or PP_1412

9. primary_alcohol:NAD+ oxidoreductase, EC 1.1.1.1, 1.1.1.71
   NAD + 1-Alcohol ⇌ NADH + H+ + RCHO  (cytosol_0)
   Genes: NP_743971.1 or PP_2426 or NP_746866.1 or PP_2803 or NP_744971.1 or PP_3839 or NP_745132.1 or NP_747311.1 or PP_2682 or NP_745969.1 or PP_2049 or NP_743877.1 or NP_745106.1 or NP_744199.1 or NP_745097.1 or PP_2650 or PP_4760

10. Tetradecanoyl-CoA:(acceptor) 2,3-oxidoreductase, EC 1.3.3.6, 1.3.99.-, 1.3.99.13
   FAD + H+ + Myristoyl-CoA ⇌ FADH2 + (2E)-Tetradecenoyl-CoA  (cytosol_0)
   Genes: PP_2600 or PP_2607 or PP_2605

11. (S)-3-Hydroxybutanoyl-CoA 3-epimerase, EC 5.1.2.3
   (S)-3-Hydroxybutyryl-CoA ⇌ (R)-3-Hydroxybutanoyl-CoA  (cytosol_0)
   Genes: (PP_2136 or PP_2047) or (PP_2047 or PP_2136)

12. Palmitoyl-CoA:oxygen 2-oxidoreductase, EC 1.3.3.6, 1.3.8.9, 1.3.99.-
   FAD + H+ + Palmitoyl-CoA ⇌ FADH2 + (2E)-Hexadecenoyl-CoA  (cytosol_0)
   Genes: PP_2607 or PP_2605 or PP_2600

13. Hexanoyl-CoA:(acceptor) 2,3-oxidoreductase, EC 1.3.3.6, 1.3.8.1, 1.3.99.-
   FAD + H+ + Hexanoyl-CoA ⇌ FADH2 + (2E)-Hexenoyl-CoA  (cytosol_0)
   Genes: PP_2600 or PP_2605 or PP_2607

Genes: PP_2605, PP_2607, PP_2600, PP_2047, PP_0302, PP_2136, PP_2137, PP_3754, PP_2051, NP_744201.1, PP_0582, PP_3355, PP_2215, PP_4636, NP_744364.1, NP_746745.1, NP_742327.1, PP_0158, NP_746190.2, PP_4064, NP_743971.1, PP_2426, NP_746866.1, PP_2803, NP_744971.1, PP_3839, NP_745132.1, NP_747311.1, PP_2682, NP_745969.1, PP_2049, NP_743877.1, NP_745106.1, NP_744199.1, NP_745097.1, PP_2650, PP_4760, PP_3726, PP_3732, NP_744366.1, PP_1412

Subsystem: Fatty Acid Degradation